Porphyrin and chlorophyll metabolism in Cutibacterium acnes KPA171202
Subsystem of Cutibacterium_acnes_KPA171202_SEED_model (Waschina/gapseqEval), a genome-scale metabolic model of Cutibacterium acnes KPA171202. It holds 35 reactions and 19 genes.
The model file names no subsystems; reactions are grouped by the subsystem or pathway that their identifiers have in BiGG, VMH, KEGG or MetaCyc, so a group may be only a fragment of its pathway.

reaction | equation | compartment | EC | gene rule | PMID
rxn03384_c0: Uroporphyrinogen I carboxy-lyase | 4 H+ + UroporphyrinogenI <=> 4 CO2 + CoproporphyrinogenI | cytosol_0 | 4.1.1.37 | fig|267747.46.peg.334 | -
rxn00029_c0: 5 aminolevulinate hydro lyase adding 5 aminolevulinate and cyclizing porphobilinogen forming | 2 5-Aminolevulinate => 2 H2O + H+ + Porphobilinogen | cytosol_0 | 4.2.1.24 | fig|267747.46.peg.330 | -
rxn00060_c0: porphobilinogen 4 2 carboxyethyl 3 carboxymethylpyrrol 2 ylmethyltransferase hydrolysing | H2O + 4 Porphobilinogen => 4 NH3 + Hydroxymethylbilane | cytosol_0 | 2.5.1.61, 4.3.1.8 | fig|267747.46.peg.332 | -
rxn02264_c0: Hydroxymethylbilane hydro-lyase(cyclizing) | Hydroxymethylbilane <=> H2O + UroporphyrinogenIII | cytosol_0 | 4.2.1.75 | fig|267747.46.peg.349 or fig|267747.46.peg.331 | -
rxn02288_c0: Uroporphyrinogen-III carboxy-lyase | 4 H+ + UroporphyrinogenIII <=> 4 CO2 + CoproporphyrinogenIII | cytosol_0 | 4.1.1.37 | fig|267747.46.peg.334 | -
rxn04385_c0: L-threonine-O-3-phosphate carboxy-lyase | H+ + L-Threonine phosphate <=> CO2 + (R)-1-Aminopropan-2-yl phosphate | cytosol_0 | 4.1.1.81 | fig|267747.46.peg.471 | -
rxn04384_c0: adenosylcobyric acid:(R)-1-aminopropan-2-yl phosphate ligase | ATP + (R)-1-Aminopropan-2-yl phosphate + Adenosylcobyric acid <=> ADP + Phosphate + H+ + Adenosyl cobinamide phosphate | cytosol_0 | 6.3.1.10 | fig|267747.46.peg.451 | -
rxn03536_c0: Adenosyl cobinamide kinase | ATP + Adenosyl cobinamide <=> ADP + H+ + Adenosyl cobinamide phosphate | cytosol_0 | 2.7.1.156 | fig|267747.46.peg.474 or fig|267747.46.peg.2498 | -
rxn03537_c0: Adenosyl cobinamide phosphate guanyltransferase | GTP + Adenosyl cobinamide phosphate <=> PPi + H+ + Adenosylcobinamide-GDP | cytosol_0 | 2.7.7.62 | fig|267747.46.peg.474 | -
rxn03538_c0: Adenosylcobalamin 5'-phosphate synthase | alpha-Ribazole + Adenosylcobinamide-GDP <=> H+ + GMP + Calomide | cytosol_0 | 2.7.8.26 | fig|267747.46.peg.475 | -
rxn04413_c0: rxn04413 | GTP + Adenosyl cobinamide <=> GDP + H+ + Adenosyl cobinamide phosphate | cytosol_0 | 2.7.1.156 | fig|267747.46.peg.474 or fig|267747.46.peg.2498 | -
rxn04052_c0: precorrin-8X methylmutase | 2 H+ + Cobalt-precorrin 8 <=> Cobyrinate | cytosol_0 | 5.4.1.2, 5.4.99.60 | fig|267747.46.peg.1209 | -
rxn11650_c0: cob(II)yrinic acid-a,c-diamide:FMN oxidoreductase | FMNH2 + 2 Cob(II)yrinate diamide <=> FMN + 3 H+ + 2 Cob(I)yrinate diamide | cytosol_0 | 1.16.8.1 | fig|267747.46.peg.1045 | -
rxn03535_c0: ATP:cob(I)yrinic acid-a,c-diamide Cobeta-adenosyltransferase | ATP + H+ + Cob(I)yrinate diamide <=> Triphosphate + Adenosyl cobyrinate diamide | cytosol_0 | 2.5.1.17 | fig|267747.46.peg.470 | -
rxn05029_c0: ATP:cobinamide Cobeta-adenosyltransferase | ATP + H+ + Cobinamide <=> Triphosphate + Adenosyl cobinamide | cytosol_0 | 2.5.1.17 | fig|267747.46.peg.470 | -
rxn05054_c0: adenosylcobyric acid:(R)-1-aminopropan-2-ol ligase (ADP-forming) | ATP + 1-Aminopropan-2-ol + Adenosylcobyric acid <=> ADP + Phosphate + H+ + Adenosyl cobinamide | cytosol_0 | 6.3.1.10 | fig|267747.46.peg.451 | -
rxn03540_c0: adenosylcobyric acid synthase (glutamine-hydrolysing) | 4 H2O + 4 ATP + 4 L-Glutamine + Adenosyl cobyrinate diamide <=> 4 ADP + 4 Phosphate + 4 L-Glutamate + 4 H+ + Adenosylcobyric acid | cytosol_0 | 6.3.5.10 | fig|267747.46.peg.452 | -
rxn06937_c0: L-Glutamate:tRNA(Glu) ligase (AMP-forming) | ATP + L-Glutamate + tRNA-Glu => PPi + AMP + H+ + L-Glutamyl-tRNA-Glu | cytosol_0 | 6.1.1.17, 6.1.1.24 | fig|267747.46.peg.2027 | -
rxn06591_c0: L glutamate semialdehyde NADP plus oxidoreductaseL glutamyl tRNAGlu forming | NADPH + H+ + L-Glutamyl-tRNA-Glu <=> NADP + L-Glutamate1-semialdehyde + tRNA-Glu | cytosol_0 | 1.2.1.70 | fig|267747.46.peg.335 | -
rxn06979_c0: cobyrinate L glutamine amido ligase ADP forming | 2 H+ + 2 Phosphate + 2 ADP + 2 L-Glutamate + Cob(II)yrinate diamide => 2 ATP + 2 L-Glutamine + Cobyrinate + 2 H2O | cytosol_0 | 6.3.5.11 | unknown gene | -
rxn02304_c0: Protoporphyrinogen-IX:oxygen oxidoreductase | 3 O2 + 2 ProtoporphyrinogenIX <=> 6 H2O + 2 Protoporphyrin | cytosol_0 | 1.3.3.4 | fig|267747.46.peg.333 or fig|267747.46.peg.2256 | -
rxn02733_c0: Magnesium protoporphyrin IX chelatase | H2O + ATP + Mg + Protoporphyrin <=> ADP + Phosphate + 3 H+ + Mg-protoporphyrin IX | cytosol_0 | 6.6.1.1 | fig|267747.46.peg.862 | -
rxn02897_c0: Nicotinate nucleotide dimethylbenzimidazole phospho D ribosyltransferase | Nicotinate ribonucleotide + Dimethylbenzimidazole <=> H+ + Niacin + alpha-Ribazole 5'-phosphate | cytosol_0 | 2.4.2.21 | fig|267747.46.peg.474 or fig|267747.46.peg.1045 | -
rxn03150_c0: alpha-ribazole 5-phosphate phosphatase | alpha-Ribazole 5'-phosphate + H2O => Phosphate + alpha-Ribazole | cytosol_0 | 3.1.3.73 | unknown gene | -
rxn03512_c0: Precorrin 8X 11,12-methylmutase | 3 H+ + Precorrin 8 <=> Hydrogenobyrinate | cytosol_0 | 5.4.1.2, 5.4.99.61 | fig|267747.46.peg.1209 | -
rxn00056_c0: Fe(II):oxygen oxidoreductase | 4 fe3 + 2 H2O => 4 H+ + 4 Fe2+ + O2 | cytosol_0 | 1.16.3.1 | unknown gene | -
rxn02056_c0: S-Adenosyl-L-methionine:uroporphyrin-III C-methyltransferase | Fe2+ + Sirohydrochlorin => 2 H+ + Siroheme | cytosol_0 | 4.99.1.4 | unknown gene | -
rxn04048_c0: cobalt-precorrin-4 methyltransferase | Cobalt-precorrin 5 + H+ + S-Adenosyl-homocysteine => Cobalt-precorrin 4 + S-Adenosyl-L-methionine | cytosol_0 | 2.1.1.133 | unknown gene | -
rxn04047_c0: precorrin-3B C17-methyltransferase | S-Adenosyl-homocysteine + Cobalt-precorrin 4 => S-Adenosyl-L-methionine + Cobalt-precorrin 3 | cytosol_0 | 2.1.1.131 | unknown gene | -
rxn04050_c0: precorrin-6A reductase | NADP + Cobalt-precorrin 6B => NADPH + H+ + Cobalt-precorrin 6 | cytosol_0 | 1.3.1.54 | unknown gene | -
rxn10609_c0: ATP L threonine O phosphotransferase | H+ + L-Threonine phosphate + ADP => ATP + L-Threonine | cytosol_0 | 2.7.1.-, 2.7.1.177 | unknown gene | -
rxn02774_c0: S-Adenosyl-L-methionine:uroporphyrin-III C-methyltransferase | Precorrin 2 + NAD => Sirohydrochlorin + 2 H+ + NADH | cytosol_0 | 1.3.1.76 | unknown gene | -
rxn04045_c0: sirohydrochlorin cobalt-lyase | Cobalt-precorrin 2 + 2 H+ => Co2+ + Sirohydrochlorin | cytosol_0 | 4.99.1.3 | unknown gene | -
rxn02303_c0: Coproporphyrinogen:oxygen oxidoreductase(decarboxylating) | 2 CO2 + 2 H2O + ProtoporphyrinogenIX => 2 H+ + CoproporphyrinogenIII + O2 | cytosol_0 | 1.3.3.3 | unknown gene | -
rxn00224_c0: protoheme ferro lyase protoporphyrin forming | 2 H+ + Heme => Fe2+ + Protoporphyrin | cytosol_0 | 4.99.1.1 | unknown gene | -

Genes: fig|267747.46.peg.862, fig|267747.46.peg.334, fig|267747.46.peg.451, fig|267747.46.peg.332, fig|267747.46.peg.349, fig|267747.46.peg.331, fig|267747.46.peg.470, fig|267747.46.peg.2027, fig|267747.46.peg.330, fig|267747.46.peg.471, fig|267747.46.peg.474, fig|267747.46.peg.2498, fig|267747.46.peg.452, fig|267747.46.peg.1209, fig|267747.46.peg.1045, fig|267747.46.peg.475, fig|267747.46.peg.333, fig|267747.46.peg.2256, fig|267747.46.peg.335